Valine, leucine, and isoleucine metabolism in Parascardovia denticolens DSM 10105 JCM 12538
Subsystem of AGORA2 Parascardovia denticolens DSM 10105 JCM 12538, a genome-scale metabolic model of Parascardovia denticolens DSM 10105 JCM 12538, version 2.01. It holds 5 reactions and 2 genes.
Reactions are grouped by the subsystem they have in other AGORA2 strains.

reaction | equation | compartment | EC | gene rule | PMID
3 hydroxyisobutyrate dehydrogenase | 3-hydroxy-2-methylpropanoate + NAD+ -> 2-methyl-3-oxopropanoate + H+ + NADH | cytoplasm | 1.1.1.31 | PSDT_RS02640 | -
Leucine Transaminase | 2-Oxoglutarate + L-leucine <-> 4-methyl-2-oxopentanoate + L-glutamate | cytoplasm | 2.6.1.42, 2.6.1.6, 2.6.1.67 | - | -
2-oxoisovalerate dehydrogenase (acylating; 4-methyl-2-oxopentaoate) | 4-methyl-2-oxopentanoate + CoA + NAD+ <-> CO2 + Isovaleryl-CoA + NADH | cytoplasm | 1.2.1.25 | - | -
2-Methylacetyl-CoA thiolase | 2-methylacetoacetyl-CoA(4-) + CoA -> Acetyl-CoA + Propanoyl-CoA | cytoplasm | 2.3.1.16 | PSDT_RS05885 | -
2-oxoisovalerate dehydrogenase (acylating; 3-methyl-2-oxopentanoate) | 3-methyl-2-oxopentanoate + CoA + NAD+ -> 2-methylbutanoyl-CoA(4-) + CO2 + NADH | cytoplasm | 1.2.1.25 | - | -

Genes: PSDT_RS02640, PSDT_RS05885